One subsystem of SRR9222208.asm1 (Gibbons-Lab/2021_microbiome_course_data), a genome-scale metabolic model of an organism or community that the file does not name: 42 reactions and 31 genes.
The model file names no subsystems; reactions are grouped by the subsystem or pathway that their identifiers have in BiGG, VMH, KEGG or MetaCyc, so a group may be only a fragment of its pathway.

1. 3-hydroxyacyl-[acyl-carrier-protein] dehydratase (n-C8:0), EC 2.3.1.-, 2.3.1.85, 2.3.1.86, 4.2.1.58, 4.2.1.59, 4.2.1.61
   (R)-3-Hydroxyoctanoyl-[acyl-carrier protein] -> H2O + Trans-Oct-2-enoyl-[acyl-carrier protein]  (cytosol)
   Genes: k141_1216_138

2. Enoyl-[acyl-carrier-protein] reductase (NADH) (n-C8:0), EC 2.3.1.-
   H+ + NADH + Trans-Oct-2-enoyl-[acyl-carrier protein] -> NAD+ + Octanoyl-ACP (n-C8:0ACP)  (cytosol)
   Genes: k141_1216_133 or k141_747_2

3. Fatty-acyl-ACP hydrolase, EC 3.1.2.21
   H2O + Octanoyl-ACP (n-C8:0ACP) -> Acyl carrier protein + H+ + Octanoate (n-C8:0)  (cytosol)

4. Acyl-[acyl-carrier-protein] synthetase  (n-C14:1), EC 6.2.1.20
   Acyl carrier protein + ATP + Tetradecenoate (n-C14:1) -> AMP + Diphosphate + Cis-tetradec-7-enoyl-[acyl-carrier protein] (n-C14:1)  (cytosol)
   Genes: k141_1140_18 or k141_454_37

5. Acyl-[acyl-carrier-protein] synthetase  (n-C16:1)
   Acyl carrier protein + ATP + Hexadecenoate (n-C16:1) -> AMP + Cis-hexadec-9-enoyl-[acyl-carrier protein] (n-C16:1) + Diphosphate  (cytosol)
   Genes: k141_1140_18 or k141_454_37

6. Acyl-[acyl-carrier-protein] synthetase  (n-C12:0), EC 6.2.1.
   Acyl carrier protein + ATP + Dodecanoate (n-C12:0) -> AMP + Dodecanoyl-ACP (n-C12:0ACP) + Diphosphate  (cytosol)
   Genes: k141_1140_18 or k141_454_37

7. Acyl-[acyl-carrier-protein] synthetase  (n-C8:0), EC 6.2.1.
   Acyl carrier protein + ATP + Octanoate (n-C8:0) -> AMP + Octanoyl-ACP (n-C8:0ACP) + Diphosphate  (cytosol)
   Genes: k141_1140_18 or k141_454_37

8. Enoyl-[acyl-carrier-protein] reductase (NADPH) (n-C8:0), EC 2.3.1.86
   H+ + NADPH + Trans-Oct-2-enoyl-[acyl-carrier protein] -> NADP+ + Octanoyl-ACP (n-C8:0ACP)  (cytosol)
   Genes: k141_747_2

9. D-alanine-D-alanine ligase (reversible), EC 6.3.2.4
   2 D-Alanine + ATP <-> ADP + D-Alanyl-D-alanine + H+ + Phosphate  (cytosol)
   Genes: k141_1064_40 or k141_390_1

10. UDP-N-acetylmuramoyl-L-alanyl-D-glutamyl-meso-2,6-diaminopimeloyl-D-alanyl-D-alanine synthetase, EC 6.3.2.10
   D-Alanyl-D-alanine + ATP + UDP-N-acetylmuramoyl-L-alanyl-D-gamma-glutamyl-meso-2,6-diaminopimelate -> ADP + H+ + Phosphate + UDP-N-acetylmuramoyl-L-alanyl-D-glutamyl-meso-2,6-diaminopimeloyl-D-alanyl-D-alanine  (cytosol)
   Genes: k141_1301_101

11. Phospho-N-acetylmuramoyl-pentapeptide-transferase (meso-2,6-diaminopimelate), EC 2.7.8.13
   Undecaprenyl phosphate + UDP-N-acetylmuramoyl-L-alanyl-D-glutamyl-meso-2,6-diaminopimeloyl-D-alanyl-D-alanine -> Undecaprenyl-diphospho-N-acetylmuramoyl-L-alanyl-D-glutamyl-meso-2,6-diaminopimeloyl-D-alanyl-D-alanine + UMP  (cytosol)
   Genes: k141_1085_43

12. UDP-N-acetylglucosamine-N-acetylmuramyl-(pentapeptide)pyrophosphoryl-undecaprenol N-acetylglucosamine transferase, EC 2.4.1.227
   UDP-N-acetyl-D-glucosamine + Undecaprenyl-diphospho-N-acetylmuramoyl-L-alanyl-D-glutamyl-meso-2,6-diaminopimeloyl-D-alanyl-D-alanine -> H+ + Undecaprenyl-diphospho-N-acetylmuramoyl-(N-acetylglucosamine)-L-ala-D-glu-meso-2,6-diaminopimeloyl-D-ala-D-ala + UDP  (cytosol)
   Genes: k141_1085_45

13. Fatty-acid-CoA thioesterase (decanoate), EC 3.1.2.2
   Decanoyl-CoA (n-C10:0CoA) + H2O -> CoA + Decanoate (n-C10:0) + H+  (cytosol)

14. Fatty-acid-CoA thioesterase (octanoate)
   H2O + Octanoyl-CoA (n-C8:0CoA) -> CoA + H+ + Octanoate (n-C8:0)  (cytosol)

15. Fatty-acid-CoA ligase (dodecanoate transport via vectoral Co-A coupling)
   ATP [cytosol] + CoA [cytosol] + Dodecanoate (n-C12:0) [periplasm] + H+ [periplasm] -> AMP [cytosol] + Dodecanoyl-CoA (n-C12:0CoA) [cytosol] + H+ [cytosol] + Diphosphate [cytosol]
   Genes: k141_1319_35 or k141_1375_1 or k141_454_37

16. Fatty-acid-CoA thioesterase (dodecanoate), EC 3.1.2.2
   Dodecanoyl-CoA (n-C12:0CoA) + H2O -> CoA + Dodecanoate (n-C12:0) + H+  (cytosol)

17. Fatty-acid-CoA ligase (tetradecanoate transport via vectoral Co-A coupling)
   ATP [cytosol] + CoA [cytosol] + H+ [periplasm] + Tetradecanoate (n-C14:0) [periplasm] -> AMP [cytosol] + H+ [cytosol] + Diphosphate [cytosol] + Tetradecanoyl-CoA (n-C14:0CoA) [cytosol]
   Genes: k141_1319_35 or k141_1375_1 or k141_454_37

18. Fatty-acid-CoA thioesterase (tetradecanoate), EC 3.1.2.2
   H2O + Tetradecanoyl-CoA (n-C14:0CoA) -> CoA + H+ + Tetradecanoate (n-C14:0)  (cytosol)

19. Fatty-acid-CoA ligase (tetradecenoate transport via vectoral Co-A coupling)
   ATP [cytosol] + CoA [cytosol] + H+ [periplasm] + Tetradecenoate (n-C14:1) [periplasm] -> AMP [cytosol] + H+ [cytosol] + Diphosphate [cytosol] + Tetradecenoyl-CoA (n-C14:1CoA) [cytosol]
   Genes: k141_1319_35 or k141_1375_1 or k141_454_37

20. Fatty-acid-CoA thioesterase (tetradecenoate)
   H2O + Tetradecenoyl-CoA (n-C14:1CoA) -> CoA + H+ + Tetradecenoate (n-C14:1)  (cytosol)

21. Fatty-acid-CoA ligase (hexadecanoate transport via vectoral Co-A coupling)
   ATP [cytosol] + CoA [cytosol] + H+ [periplasm] + Hexadecanoate (n-C16:0) [periplasm] -> AMP [cytosol] + H+ [cytosol] + Palmitoyl-CoA (n-C16:0CoA) [cytosol] + Diphosphate [cytosol]
   Genes: k141_1319_35 or k141_1375_1 or k141_454_37

22. Fatty-acid-CoA thioesterase (hexadecanoate), EC 3.1.2.2, 3.1.2.22
   H2O + Palmitoyl-CoA (n-C16:0CoA) -> CoA + H+ + Hexadecanoate (n-C16:0)  (cytosol)

23. Fatty-acid-CoA ligase (hexadecenoate transport via vectoral Co-A coupling)
   ATP [cytosol] + CoA [cytosol] + H+ [periplasm] + Hexadecenoate (n-C16:1) [periplasm] -> AMP [cytosol] + H+ [cytosol] + Hexadecenoyl-CoA (n-C16:1CoA) [cytosol] + Diphosphate [cytosol]
   Genes: k141_1319_35 or k141_1375_1 or k141_454_37

24. Fatty-acid-CoA thioesterase (hexadecenoate)
   H2O + Hexadecenoyl-CoA (n-C16:1CoA) -> CoA + H+ + Hexadecenoate (n-C16:1)  (cytosol)

25. Fatty-acid-CoA ligase (octadecanoate transport via vectoral Co-A coupling)
   ATP [cytosol] + CoA [cytosol] + H+ [periplasm] + Octadecanoate (n-C18:0) [periplasm] -> AMP [cytosol] + H+ [cytosol] + Diphosphate [cytosol] + Stearoyl-CoA (n-C18:0CoA) [cytosol]
   Genes: k141_1319_35 or k141_1375_1 or k141_454_37

26. Fatty-acid-CoA thioesterase (octadecanoate), EC 3.1.2.2
   H2O + Stearoyl-CoA (n-C18:0CoA) -> CoA + H+ + Octadecanoate (n-C18:0)  (cytosol)

27. Fatty-acid-CoA ligase (octadecenoate transport via vectoral Co-A coupling)
   ATP [cytosol] + CoA [cytosol] + H+ [periplasm] + Octadecenoate (n-C18:1) [periplasm] -> AMP [cytosol] + H+ [cytosol] + Octadecenoyl-CoA (n-C18:1CoA) [cytosol] + Diphosphate [cytosol]
   Genes: k141_1319_35 or k141_1375_1 or k141_454_37

28. Fatty-acid-CoA thioesterase (octadecenoate)
   H2O + Octadecenoyl-CoA (n-C18:1CoA) -> CoA + H+ + Octadecenoate (n-C18:1)  (cytosol)

29. Glucosamine-1-phosphate N-acetyltransferase, EC 2.3.1.157, 2.3.1.4
   Acetyl-CoA + D-Glucosamine 1-phosphate -> N-Acetyl-D-glucosamine 1-phosphate + CoA + H+  (cytosol)
   Genes: k141_1301_78 or k141_701_2

30. UDP-N-acetylglucosamine diphosphorylase, EC 2.7.7.23
   N-Acetyl-D-glucosamine 1-phosphate + H+ + UTP -> Diphosphate + UDP-N-acetyl-D-glucosamine  (cytosol)
   Genes: k141_1301_78 or k141_701_2

31. UDP-N-acetylglucosamine 1-carboxyvinyltransferase, EC 2.5.1.7
   Phosphoenolpyruvate + UDP-N-acetyl-D-glucosamine -> Phosphate + UDP-N-acetyl-3-O-(1-carboxyvinyl)-D-glucosamine  (cytosol)
   Genes: k141_1301_95

32. UDP-N-acetylenolpyruvoylglucosamine reductase, EC 1.3.1.98
   H+ + NADPH + UDP-N-acetyl-3-O-(1-carboxyvinyl)-D-glucosamine -> NADP+ + UDP-N-acetylmuramate  (cytosol)
   Genes: k141_1192_120 or k141_980_18

33. UDP-N-acetylmuramoyl-L-alanine synthetase, EC 6.3.2.8
   L-Alanine + ATP + UDP-N-acetylmuramate -> ADP + H+ + Phosphate + UDP-N-acetylmuramoyl-L-alanine  (cytosol)
   Genes: k141_1085_44 or k141_1140_120 or k141_155_2

34. UDP-N-acetylmuramoyl-L-alanyl-D-glutamate synthetase, EC 6.3.2.9
   ATP + D-Glutamate + UDP-N-acetylmuramoyl-L-alanine -> ADP + H+ + Phosphate + UDP-N-acetylmuramoyl-L-alanyl-D-glutamate  (cytosol)
   Genes: k141_1085_44

35. UDP-N-acetylmuramoyl-L-alanyl-D-glutamyl-meso-2,6-diaminopimelate synthetase, EC 6.3.2.13
   Meso-2,6-Diaminoheptanedioate + ATP + UDP-N-acetylmuramoyl-L-alanyl-D-glutamate -> ADP + H+ + Phosphate + UDP-N-acetylmuramoyl-L-alanyl-D-gamma-glutamyl-meso-2,6-diaminopimelate  (cytosol)
   Genes: k141_1085_44 or k141_1139_58 or k141_1301_101 or k141_155_2

36. UTP-glucose-1-phosphate uridylyltransferase (irreversible), EC 2.7.7.64, 2.7.7.9
   D-Glucose 1-phosphate + H+ + UTP -> Diphosphate + UDPglucose  (cytosol)
   Genes: k141_1192_227 or k141_1216_201

37. Glutamine-fructose-6-phosphate transaminase, EC 2.6.1.16
   D-Fructose 6-phosphate + L-Glutamine -> D-Glucosamine 6-phosphate + L-Glutamate  (cytosol)
   Genes: k141_1192_137 or k141_1439_1 or k141_1439_2

38. Phosphoglucosamine mutase, EC 5.4.2.10
   D-Glucosamine 1-phosphate <-> D-Glucosamine 6-phosphate  (cytosol)
   Genes: k141_1192_136

39. Glutamate racemase, EC 5.1.1.3
   D-Glutamate <-> L-Glutamate  (cytosol)
   Genes: k141_1248_2 or k141_1319_30

40. Myo-inositol 1-phosphatase, EC 3.1.3.25
   H2O + 1D-myo-Inositol 1-phosphate -> Myo-Inositol + Phosphate  (cytosol)
   Genes: k141_861_2

41. Undecaprenyl-diphosphatase
   H2O + Undecaprenyl diphosphate -> H+ + Phosphate + Undecaprenyl phosphate  (cytosol)
   Genes: k141_1192_30

42. Undecaprenyl-diphosphatase (periplasm)
   H2O + Undecaprenyl diphosphate -> H+ + Phosphate + Undecaprenyl phosphate  (extracellular space)
   Genes: k141_1192_30

Genes: k141_1216_138, k141_1140_18, k141_454_37, k141_1064_40, k141_390_1, k141_1216_133, k141_747_2, k141_1319_35, k141_1375_1, k141_1301_78, k141_701_2, k141_1192_227, k141_1216_201, k141_1192_137, k141_1439_1, k141_1439_2, k141_1248_2, k141_1319_30, k141_861_2, k141_1085_43, k141_1192_136, k141_1085_44, k141_1139_58, k141_1301_101, k141_155_2, k141_1301_95, k141_1085_45, k141_1140_120, k141_1192_120, k141_980_18, k141_1192_30

Subsystem: Cell Envelope Biosynthesis